# Arginine and proline metabolism - Methanococcus maripaludis C6
KEGG pathway mmx00330
Organism: Methanococcus maripaludis C6 (Prokaryotes > Archaea > Methanobacteriota > Methanococcus)
The steps and any description are KEGG's general ones. This genome's genes are matched to them by orthology.
Class: Metabolism > Amino acid metabolism

[Polyamine biosynthesis, arginine => agmatine => putrescine => spermidine (module M00133, complete in this genome)]
(1) L-Arginine => Agmatine. L-Arginine <=> Agmatine + CO2 (R00566, EC 4.1.1.19). Catalysed by arginine decarboxylase: MmarC6_1088.
(2) Agmatine => Putrescine. Agmatine + H2O <=> Putrescine + Urea (R01157, EC 3.5.3.11). Catalysed by agmatinase: MmarC6_1085.
(3) New starting compound: S-Adenosyl-L-methionine => S-Adenosylmethioninamine. S-Adenosyl-L-methionine + H+ <=> S-Adenosylmethioninamine + CO2 (R00178, EC 4.1.1.50). Catalysed by S-adenosylmethionine decarboxylase: MmarC6_1087.
(4) S-Adenosylmethioninamine + Putrescine => Spermidine. S-Adenosylmethioninamine + Putrescine <=> 5'-Methylthioadenosine + Spermidine (R01920, EC 2.5.1.16). Catalysed by spermidine synthase: MmarC6_1086.

[Further reactions]
- Creatinine => N-Methylhydantoin. Creatinine + H2O <=> N-Methylhydantoin + Ammonia (R02922, EC 3.5.4.21). Catalysed by cytosine/creatinine deaminase: MmarC6_1786.
- L-erythro-4-Hydroxyglutamate => (4R)-4-Hydroxy-2-oxoglutarate. L-erythro-4-Hydroxyglutamate + 2-Oxoglutarate <=> (4R)-4-Hydroxy-2-oxoglutarate + L-Glutamate (R05052, EC 2.6.1.1). Catalysed by aspartate aminotransferase: MmarC6_1587.

[Other genes on the map]
- MmarC6_1454: LOR/SDH bifunctional protein conserved domain protein [K28013; EC 4.3.1.12]

[Modules complete in this genome]
- Polyamine biosynthesis, arginine => agmatine => putrescine => spermidine (M00133)
